One subsystem of SRR9206077.asm1 (Gibbons-Lab/2021_microbiome_course_data), a genome-scale metabolic model of an organism or community that the file does not name: 89 reactions and 5 genes.
The model file names no subsystems; reactions are grouped by the subsystem or pathway that their identifiers have in BiGG, VMH, KEGG or MetaCyc, so a group may be only a fragment of its pathway.

1. 23cAMP transport via diffusion (extracellular to periplasm)
   2',3'-Cyclic AMP [extracellular space] ⇌ 2',3'-Cyclic AMP [periplasm]

2. 23cCMP transport via diffusion (extracellular to periplasm)
   2',3'-Cyclic CMP [extracellular space] ⇌ 2',3'-Cyclic CMP [periplasm]

3. 23cGMP transport via diffusion (extracellular to periplasm)
   2',3'-Cyclic GMP [extracellular space] ⇌ 2',3'-Cyclic GMP [periplasm]

4. 23cUMP transport via diffusion (extracellular to periplasm)
   2',3'-Cyclic UMP [extracellular space] ⇌ 2',3'-Cyclic UMP [periplasm]

5. LalaDgluMdap (tripeptide) transport via diffusion (extracellular to periplasm)
   L-alanine-D-glutamate-meso-2,6-diaminoheptanedioate [extracellular space] ⇌ L-alanine-D-glutamate-meso-2,6-diaminoheptanedioate [periplasm]

6. LalaDgluMdapDala (pentapeptide) transport via diffusion (extracellular to periplasm)
   L-alanine-D-glutamate-meso-2,6-diaminoheptanedioate-D-alanine [extracellular space] ⇌ L-alanine-D-glutamate-meso-2,6-diaminoheptanedioate-D-alanine [periplasm]

7. Adenine transport via diffusion (extracellular to periplasm)
   Adenine [extracellular space] ⇌ Adenine [periplasm]

8. L-alanine transport via diffusion (extracellular to periplasm)
   L-Alanine [extracellular space] ⇌ L-Alanine [periplasm]

9. Allose transport via diffusion (extracellular to periplasm)
   D-Allose [extracellular space] ⇌ D-Allose [periplasm]

10. GlcNAc-anhMurNAc transport via diffusion (extracellular to periplasm)
   N-Acetyl-D-glucosamine(anhydrous)N-Acetylmuramic acid [extracellular space] ⇌ N-Acetyl-D-glucosamine(anhydrous)N-Acetylmuramic acid [periplasm]

11. L-arginine transport via diffusion (extracellular to periplasm)
   L-Arginine [extracellular space] ⇌ L-Arginine [periplasm]

12. L-asparagine transport via diffusion (extracellular to periplasm)
   L-Asparagine [extracellular space] ⇌ L-Asparagine [periplasm]

13. Arsenite transport via diffusion (extracellular to periplasm)
   Arsenite [extracellular space] ⇌ Arsenite [periplasm]

14. Cadmium (Cd+2) transport via diffusion (extracellular to periplasm)
   Cadmium [extracellular space] ⇌ Cadmium [periplasm]

15. Choline transport via diffusion (extracellular to periplasm)
   Choline [extracellular space] ⇌ Choline [periplasm]

16. Cellobiose transport transport via diffusion extracellular to periplasm
   Cellobiose [extracellular space] ⇌ Cellobiose [periplasm]

17. Chloramphenicol transport via diffusion (extracellular to periplasm)
   Chloramphenicol [extracellular space] ⇌ Chloramphenicol [periplasm]

18. CO2 transport via diffusion (extracellular to periplasm)
   CO2 [extracellular space] ⇌ CO2 [periplasm]
   Genes: none (spontaneous)

19. L-carnitine transport via diffusion (extracellular to periplasm)
   L-Carnitine [extracellular space] ⇌ L-Carnitine [periplasm]

20. DAMP transport via diffusion (extracellular to periplasm)
   DAMP [extracellular space] ⇌ DAMP [periplasm]

21. D-arabinose transport via diffusion (extracellular to periplasm)
   D Arabinose [extracellular space] ⇌ D Arabinose [periplasm]

22. Decanoate transport via diffusion (extracellular to periplasm)
   Decanoate (n-C10:0) [extracellular space] ⇌ Decanoate (n-C10:0) [periplasm]

23. DCMP transport via diffusion (extracellular to periplasm)
   DCMP [extracellular space] ⇌ DCMP [periplasm]

24. DGMP transport via diffusion (extracellular to periplasm)
   DGMP [extracellular space] ⇌ DGMP [periplasm]

25. DIMP transport via diffusion (extracellular to periplasm)
   DIMP C10H12N4O7P [extracellular space] ⇌ DIMP C10H12N4O7P [periplasm]

26. Doxorubicin transport via diffusion (extracellular to periplasm)
   Doxorubicin [extracellular space] ⇌ Doxorubicin [periplasm]

27. Deoxyribose transport via diffusion extracellular to periplasm
   Deoxyribose [extracellular space] ⇌ Deoxyribose [periplasm]

28. DTMP transport via diffusion (extracellular to periplasm)
   DTMP [extracellular space] ⇌ DTMP [periplasm]

29. DUMP transport via diffusion (extracellular to periplasm)
   DUMP [extracellular space] ⇌ DUMP [periplasm]

30. D-lactate transport via diffusion (extracellular to periplasm)
   D-Lactate [extracellular space] ⇌ D-Lactate [periplasm]

31. Iron (II) transport via diffusion (extracellular to periplasm)
   Fe2+ [extracellular space] ⇌ Fe2+ [periplasm]
   Genes: k141_127_130

32. D-fructose transport via diffusion (extracellular to periplasm)
   D-Fructose [extracellular space] ⇌ D-Fructose [periplasm]

33. L-fucose transport via diffusion (extracellular to periplasm)
   L-Fucose [extracellular space] ⇌ L-Fucose [periplasm]

34. Fusidic acid transport via diffusion (extracellular to periplasm)
   Fusidic acid [extracellular space] ⇌ Fusidic acid [periplasm]

35. Glycerophoglycerol transport via diffusion (extracellular to periplasm)
   Glycerophosphoglycerol [extracellular space] ⇌ Glycerophosphoglycerol [periplasm]

36. Beta D-galactose transport via diffusion (extracellular to periplasm)
   Beta D-Galactose [extracellular space] ⇌ Beta D-Galactose [periplasm]

37. D-galactarte transport via diffusion (extracellular to periplasm)
   D-Galactarate [extracellular space] ⇌ D-Galactarate [periplasm]

38. D-glucuronat transport via diffusion (extracellular to periplasm)
   D-Glucuronate [extracellular space] ⇌ D-Glucuronate [periplasm]

39. L-glutamine transport via diffusion (extracellular to periplasm)
   L-Glutamine [extracellular space] ⇌ L-Glutamine [periplasm]

40. L-glutamate transport via diffusion (extracellular to periplasm)
   L-Glutamate [extracellular space] ⇌ L-Glutamate [periplasm]

41. Glycine betaine transport via diffusion (extracellular to periplasm)
   Glycine betaine [extracellular space] ⇌ Glycine betaine [periplasm]

42. Glycolate transport via diffusion (extracellular to periplasm)
   Glycolate [extracellular space] ⇌ Glycolate [periplasm]

43. Hydrogen peroxide transport via diffusion (external)
   Hydrogen peroxide [extracellular space] ⇌ Hydrogen peroxide [periplasm]
   Genes: none (spontaneous)

44. H2O transport via diffusion (extracellular to periplasm)
   H2O [extracellular space] ⇌ H2O [periplasm]
   Genes: none (spontaneous)

45. H2s transport via diffusion (extracellular to periplasm)
   Hydrogen sulfide [extracellular space] ⇌ Hydrogen sulfide [periplasm]

46. Hydrogen transport via diffusion (extracellular to periplasm)
   Hydrogen [extracellular space] ⇌ Hydrogen [periplasm]
   Genes: k141_101_29 and k141_101_31

47. L-histidine transport via diffusion (extracellular to periplasm)
   L-Histidine [extracellular space] ⇌ L-Histidine [periplasm]

48. Hexanoate transport via diffusion (extracellular to periplasm)
   Hexanoate (n-C6:0) [extracellular space] ⇌ Hexanoate (n-C6:0) [periplasm]

49. L-isoleucine transport via diffusion (extracellular to periplasm)
   L-Isoleucine [extracellular space] ⇌ L-Isoleucine [periplasm]

50. IMP transport via diffusion (extracellular to periplasm)
   IMP [extracellular space] ⇌ IMP [periplasm]

51. Indole transport via diffusion (extracellular to periplasm)
   Indole [extracellular space] ⇌ Indole [periplasm]

52. L-alanyl-D-glutamate transport via diffusion (extracellular to periplasm)
   L-alanine-D-glutamate [extracellular space] ⇌ L-alanine-D-glutamate [periplasm]

53. L-alanyl-L-glutamate transport via diffusion (extracellular to periplasm)
   L-alanine-L-glutamate [extracellular space] ⇌ L-alanine-L-glutamate [periplasm]

54. L-leucine transport via diffusion (extracellular to periplasm)
   L-Leucine [extracellular space] ⇌ L-Leucine [periplasm]

55. L-Lyxose transport via diffusion (extracellular to periplasm)
   L-Lyxose [extracellular space] ⇌ L-Lyxose [periplasm]

56. L-lactate transport via diffusion (extracellular to periplasm)
   L-Lactate [extracellular space] ⇌ L-Lactate [periplasm]

57. D-mannose transport via diffusion (extracellular to periplasm)
   D-Mannose [extracellular space] ⇌ D-Mannose [periplasm]

58. Methanol transport via diffusion (extracellular to periplasm)
   Methanol [extracellular space] ⇌ Methanol [periplasm]
   Genes: none (spontaneous)

59. L-methionine transport via diffusion (extracellular to periplasm)
   L-Methionine [extracellular space] ⇌ L-Methionine [periplasm]

60. Magnesium (Mg+2) transport via diffusion (extracellular to periplasm)
   Magnesium [extracellular space] ⇌ Magnesium [periplasm]
   Genes: k141_97_19

61. Ammonia transport via diffusion (extracellular to periplasm)
   Ammonium [extracellular space] ⇌ Ammonium [periplasm]
   Genes: none (spontaneous)

62. Nitrite transport via diffusion (extracellular to periplasm)
   Nitrite [extracellular space] ⇌ Nitrite [periplasm]

63. Nitrate transport via diffusion (extracellular to periplasm)
   Nitrate [extracellular space] ⇌ Nitrate [periplasm]

64. Oxygen transport via diffusion (extracellular to periplasm)
   O2 [extracellular space] ⇌ O2 [periplasm]
   Genes: none (spontaneous)

65. Octanoate transport via diffusion (extracellular to periplasm)
   Octanoate (n-C8:0) [extracellular space] ⇌ Octanoate (n-C8:0) [periplasm]

66. Ornithine transport via diffusion (extracellular to periplasm)
   Ornithine [extracellular space] ⇌ Ornithine [periplasm]

67. Phenethylacetaldehyde transport via diffusion (extracellular to periplasm)
   Phenylacetaldehyde [extracellular space] ⇌ Phenylacetaldehyde [periplasm]

68. Phenethylamine transport via diffusion (extracellular to periplasm)
   Phenethylamine [extracellular space] ⇌ Phenethylamine [periplasm]

69. L-Prolinylglycine transport via diffusion (extracellular to periplasm)
   L-Prolinylglycine [extracellular space] ⇌ L-Prolinylglycine [periplasm]

70. L-proline transport via diffusion (extracellular to periplasm)
   L-Proline [extracellular space] ⇌ L-Proline [periplasm]

71. Ribose transport via diffusion (extracellular to periplasm)
   D-Ribose [extracellular space] ⇌ D-Ribose [periplasm]

72. L-rhamnose transport via diffusion (extracellular to periplasm)
   L-Rhamnose [extracellular space] ⇌ L-Rhamnose [periplasm]

73. Selenate transport via diffusion (extracellular to periplasm)
   Selenate [extracellular space] ⇌ Selenate [periplasm]

74. L-serine transport via diffusion (extracellular to periplasm)
   L-Serine [extracellular space] ⇌ L-Serine [periplasm]

75. Selenite transport via diffusion (extracellular to periplasm)
   Selenite [extracellular space] ⇌ Selenite [periplasm]

76. Sulfite transport via diffusion (extracellular to periplasm)
   Sulfite [extracellular space] ⇌ Sulfite [periplasm]

77. Sulfate transport via diffusion (extracellular to periplasm)
   Sulfate [extracellular space] ⇌ Sulfate [periplasm]
   Genes: k141_150_15

78. Sucrose transport transport via diffusion (extracellular to periplasm)
   Sucrose [extracellular space] ⇌ Sucrose [periplasm]

79. Tetrathionate transport via diffusion extracellular to periplasm
   Tetrathionate [extracellular space] ⇌ Tetrathionate [periplasm]

80. L-threonine transport via diffusion (extracellular to periplasm)
   L-Threonine [extracellular space] ⇌ L-Threonine [periplasm]

81. Trehalose transport via diffusion (extracellular to periplasm)
   Trehalose [extracellular space] ⇌ Trehalose [periplasm]

82. Tetracycline transport via diffusion (extracellular to periplasm)
   Tetracycline [extracellular space] ⇌ Tetracycline [periplasm]

83. UDP-N-acetyl-D-glucosamine transport via diffusion (extracellular to periplasm)
   UDP-N-acetyl-D-glucosamine [extracellular space] ⇌ UDP-N-acetyl-D-glucosamine [periplasm]

84. Uric acid transport
   Urate [extracellular space] ⇌ Urate [periplasm]

85. Uracil transport via diffusion (extracellular to periplasm)
   Uracil [extracellular space] ⇌ Uracil [periplasm]

86. L-valine transport via diffusion (extracellular to periplasm)
   L-Valine [extracellular space] ⇌ L-Valine [periplasm]

87. Xanthine transport via diffusion (extracellular to periplasm)
   Xanthine [extracellular space] ⇌ Xanthine [periplasm]

88. XMP transport via diffusion (extracellular to periplasm)
   Xanthosine 5'-phosphate [extracellular space] ⇌ Xanthosine 5'-phosphate [periplasm]

89. D-xylose transport via diffusion (extracellular to periplasm)
   D-Xylose [extracellular space] ⇌ D-Xylose [periplasm]

Genes: k141_127_130, k141_101_29, k141_101_31, k141_97_19, k141_150_15

Subsystem: Transport, Outer Membrane Porin